One subsystem of iML1515-ROS (RamanLab/minRerouting), a genome-scale metabolic model of Escherichia coli str. K-12 substr. MG1655: 10 reactions and 9 genes.
The model file names no subsystems; reactions are grouped by the subsystem or pathway that their identifiers have in BiGG, VMH, KEGG or MetaCyc, so a group may be only a fragment of its pathway.

1. Phosphoribosylpyrophosphate synthetase, EC 2.7.6.1
   ATP + Alpha-D-Ribose 5-phosphate <=> AMP + H+ + 5-Phospho-alpha-D-ribose 1-diphosphate  (cytosol)
   Genes: prs

2. ATP phosphoribosyltransferase, EC 2.4.2.17
   ATP + 5-Phospho-alpha-D-ribose 1-diphosphate => Diphosphate + 1-(5-Phosphoribosyl)-ATP  (cytosol)
   Genes: hisG

3. Phosphoribosyl-ATP pyrophosphatase, EC 3.6.1.31
   H2O + 1-(5-Phosphoribosyl)-ATP => H+ + Diphosphate + 1-(5-Phosphoribosyl)-AMP  (cytosol)
   Genes: hisI

4. Phosphoribosyl-AMP cyclohydrolase, EC 3.5.4.19
   H2O + 1-(5-Phosphoribosyl)-AMP => 1-(5-Phosphoribosyl)-5-[(5-phosphoribosylamino)methylideneamino]imidazole-4-carboxamide  (cytosol)
   Genes: hisI

5. 1-(5-phosphoribosyl)-5-[(5-phosphoribosylamino)methylideneamino)imidazole-4-carboxamide isomerase, EC 5.3.1.16
   1-(5-Phosphoribosyl)-5-[(5-phosphoribosylamino)methylideneamino]imidazole-4-carboxamide <=> 5-[(5-phospho-1-deoxyribulos-1-ylamino)methylideneamino]-1-(5-phosphoribosyl)imidazole-4-carboxamide  (cytosol)
   Genes: hisA

6. Imidazole-glycerol-3-phosphate synthase, EC 2.4.2.-, 4.1.3.-, 4.3.2.
   L-Glutamine + 5-[(5-phospho-1-deoxyribulos-1-ylamino)methylideneamino]-1-(5-phosphoribosyl)imidazole-4-carboxamide => 5-Amino-1-(5-Phospho-D-ribosyl)imidazole-4-carboxamide + D-erythro-1-(Imidazol-4-yl)glycerol 3-phosphate + L-Glutamate + H+  (cytosol)
   Genes: hisH and hisF

7. Imidazoleglycerol-phosphate dehydratase, EC 4.2.1.19
   D-erythro-1-(Imidazol-4-yl)glycerol 3-phosphate => H2O + 3-(Imidazol-4-yl)-2-oxopropyl phosphate  (cytosol)
   Genes: hisB

8. Histidinol-phosphate transaminase, EC 2.6.1.9
   L-Glutamate + 3-(Imidazol-4-yl)-2-oxopropyl phosphate => 2-Oxoglutarate + L-Histidinol phosphate  (cytosol)
   Genes: hisC

9. Histidinol-phosphatase, EC 3.1.3.15
   H2O + L-Histidinol phosphate => L-Histidinol + Phosphate  (cytosol)
   Genes: hisB

10. Histidinol dehydrogenase, EC 1.1.1.23
   H2O + L-Histidinol + 2 NAD+ => 3 H+ + L-Histidine + 2 NADH  (cytosol)
   Genes: hisD

Genes: hisG, hisD, hisB, hisC, hisH, hisF, hisI, hisA, prs

Subsystem: Histidine metabolism